GCF_001424045 (apachecolab/GEM-Generation-Pipeline): Glycerophospholipid metabolism
Organism: an organism or community that the file does not name
107 reactions and 18 genes.
The model file names no subsystems; reactions are grouped by the subsystem or pathway that their identifiers have in BiGG, VMH, KEGG or MetaCyc, so a group may be only a fragment of its pathway.

1. 2-acyl-glycerophospho-glycerol acyltransferase (n-C14:0) (2AGPGAT140)
   2-Acyl-sn-glycero-3-phosphoglycerol (n-C14:0) + ATP + Tetradecanoate (n-C14:0) → AMP + Phosphatidylglycerol (ditetradecanoyl, n-C14:0) + Diphosphate  (cytosol)

2. 2-acyl-glycerophospho-glycerol acyltransferase (n-C16:0) (2AGPGAT160)
   2-Acyl-sn-glycero-3-phosphoglycerol (n-C16:0) + ATP + Hexadecanoate (n-C16:0) → AMP + Phosphatidylglycerol (dihexadecanoyl, n-C16:0) + Diphosphate  (cytosol)

3. 2-acyl-glycerophospho-glycerol acyltransferase (n-C18:0) (2AGPGAT180)
   2-Acyl-sn-glycero-3-phosphoglycerol (n-C18:0) + ATP + Octadecanoate (n-C18:0) → AMP + Phosphatidylglycerol (dioctadecanoyl, n-C18:0) + Diphosphate  (cytosol)

4. 2-acyl-glycerophospho-glycerol acyltransferase (n-C18:1) (2AGPGAT181)
   2-Acyl-sn-glycero-3-phosphoglycerol (n-C18:1) + ATP + Octadecenoate (n-C18:1) → AMP + Phosphatidylglycerol (dioctadec-11-enoyl, n-C18:1) + Diphosphate  (cytosol)

5. Acyl-(acyl carrier protein):phosphate acyltransferase (C12:0) (ACPPAT120)
   Dodecanoyl-ACP (n-C12:0ACP) + H+ + Phosphate → Acyl carrier protein + Dodecanoly-phosphate (n-C12:0)  (cytosol)
   Genes: WP_062468856.1 or WP_082477382.1 or (WP_062468856.1 and WP_082477382.1)

6. Acyl-phosphate:glycerol-3-phosphate acyltransferase (C12:0) (APG3PAT120)
   Dodecanoly-phosphate (n-C12:0) + Glycerol 3-phosphate → 1-dodecanoyl-sn-glycerol 3-phosphate + H+ + Phosphate  (cytosol)
   Genes: WP_062596619.1

7. 1-tetradecanoyl-sn-glycerol 3-phosphate O-acyltransferase (n-C12:0) (AGPAT120), EC 2.3.1.51
   1-dodecanoyl-sn-glycerol 3-phosphate + Dodecanoyl-ACP (n-C12:0ACP) → Acyl carrier protein + 1,2-didodecanoyl-sn-glycerol 3-phosphate  (cytosol)
   Genes: WP_062595676.1

8. CDP-diacylglycerol synthetase (n-C12:0) (DASYN120), EC 2.7.7.41
   CTP + H+ + 1,2-didodecanoyl-sn-glycerol 3-phosphate → CDP-1,2-didodecanoylglycerol + Diphosphate  (cytosol)
   Genes: WP_062592860.1

9. Phosphatidylglycerol synthase (n-C12:0) (PGSA120), EC 2.7.8.5
   CDP-1,2-didodecanoylglycerol + Glycerol 3-phosphate → CMP + H+ + Phosphatidylglycerophosphate (didodecanoyl, n-C12:0)  (cytosol)
   Genes: WP_062468772.1

10. Phosphatidylglycerol phosphate phosphatase (n-C14:0) (PGPP120), EC 3.1.3.27
   H2O + Phosphatidylglycerophosphate (didodecanoyl, n-C12:0) → Phosphatidylglycerol (didodecanoyl, n-C12:0) + Phosphate  (cytosol)

11. Phosphatidylserine syntase (n-C12:0) (PSSA120), EC 2.7.8.8
   CDP-1,2-didodecanoylglycerol + L-Serine → CMP + H+ + Phosphatidylserine (didodecanoyl, n-C12:0)  (cytosol)

12. Phosphatidylserine decarboxylase (n-C12:0) (PSD120), EC 4.1.1.65
   H+ + Phosphatidylserine (didodecanoyl, n-C12:0) → CO2 + Phosphatidylethanolamine (didodecanoyl, n-C12:0)  (cytosol)
   Genes: WP_062594824.1

13. Phosphatidate phosphatase (n-C12:0) (PAPA120)
   H2O + 1,2-didodecanoyl-sn-glycerol 3-phosphate → 1,2-Diacyl-sn-glycerol (didodecanoyl, n-C12:0) + Phosphate  (cytosol)

14. Diacylglycerol kinase (n-C12:0) (DAGK120)
   1,2-Diacyl-sn-glycerol (didodecanoyl, n-C12:0) + ATP → ADP + H+ + 1,2-didodecanoyl-sn-glycerol 3-phosphate  (cytosol)
   Genes: WP_062596726.1

15. Acyl-(acyl carrier protein):phosphate acyltransferase (C14:1) (ACPPAT141)
   H+ + Phosphate + Cis-tetradec-7-enoyl-[acyl-carrier protein] (n-C14:1) → Acyl carrier protein + Tetradecanoyl-phosphate (n-C14:1)  (cytosol)
   Genes: WP_062468856.1 or WP_082477382.1 or (WP_062468856.1 and WP_082477382.1)

16. Acyl-phosphate:glycerol-3-phosphate acyltransferase (C14:1) (APG3PAT141)
   Glycerol 3-phosphate + Tetradecanoyl-phosphate (n-C14:1) → 1-tetradec-7-enoyl-sn-glycerol 3-phosphate + H+ + Phosphate  (cytosol)
   Genes: WP_062596619.1

17. 1-tetradec-7-enoyl-sn-glycerol 3-phosphate O-acyltransferase (n-C14:1) (AGPAT141), EC 2.3.1.51
   1-tetradec-7-enoyl-sn-glycerol 3-phosphate + Cis-tetradec-7-enoyl-[acyl-carrier protein] (n-C14:1) → Acyl carrier protein + 1,2-ditetradec-7-enoyl-sn-glycerol 3-phosphate  (cytosol)
   Genes: WP_062595676.1

18. CDP-diacylglycerol synthetase (n-C14:1) (DASYN141), EC 2.7.7.41
   CTP + H+ + 1,2-ditetradec-7-enoyl-sn-glycerol 3-phosphate → CDP-1,2-ditetradec-7-enoylglycerol + Diphosphate  (cytosol)
   Genes: WP_062592860.1

19. Phosphatidylglycerol synthase (n-C14:1) (PGSA141)
   CDP-1,2-ditetradec-7-enoylglycerol + Glycerol 3-phosphate → CMP + H+ + Phosphatidylglycerophosphate (ditetradec-7-enoyl, n-C14:1)  (cytosol)
   Genes: WP_062468772.1

20. Phosphatidylglycerol phosphate phosphatase (n-C14:1) (PGPP141)
   H2O + Phosphatidylglycerophosphate (ditetradec-7-enoyl, n-C14:1) → Phosphatidylglycerol (ditetradec-7-enoyl, n-C14:1) + Phosphate  (cytosol)

21. Phosphatidylserine syntase (n-C14:1) (PSSA141)
   CDP-1,2-ditetradec-7-enoylglycerol + L-Serine → CMP + H+ + Phosphatidylserine (ditetradec-7-enoyl, n-C14:1)  (cytosol)

22. Phosphatidylserine decarboxylase (n-C14:1) (PSD141)
   H+ + Phosphatidylserine (ditetradec-7-enoyl, n-C14:1) → CO2 + Phosphatidylethanolamine (ditetradec-7-enoyl, n-C14:1)  (cytosol)
   Genes: WP_062594824.1

23. Acyl-(acyl carrier protein):phosphate acyltransferase (C16:1) (ACPPAT161)
   H+ + Cis-hexadec-9-enoyl-[acyl-carrier protein] (n-C16:1) + Phosphate → Acyl carrier protein + Hexadecanoyl-phosphate (n-C16:1)  (cytosol)
   Genes: WP_062468856.1 or WP_082477382.1 or (WP_062468856.1 and WP_082477382.1)

24. Acyl-phosphate:glycerol-3-phosphate acyltransferase (C16:1) (APG3PAT161)
   Glycerol 3-phosphate + Hexadecanoyl-phosphate (n-C16:1) → 1-hexadec-9-enoyl-sn-glycerol 3-phosphate + H+ + Phosphate  (cytosol)
   Genes: WP_062596619.1

25. 1-hexadec-7-enoyl-sn-glycerol 3-phosphate O-acyltransferase (n-C16:1) (AGPAT161), EC 2.3.1.51
   1-hexadec-9-enoyl-sn-glycerol 3-phosphate + Cis-hexadec-9-enoyl-[acyl-carrier protein] (n-C16:1) → Acyl carrier protein + 1,2-dihexadec-9-enoyl-sn-glycerol 3-phosphate  (cytosol)
   Genes: WP_062595676.1

26. CDP-diacylglycerol synthetase (n-C16:1) (DASYN161), EC 2.7.7.41
   CTP + H+ + 1,2-dihexadec-9-enoyl-sn-glycerol 3-phosphate → CDP-1,2-dihexadec-9-enoylglycerol + Diphosphate  (cytosol)
   Genes: WP_062592860.1

27. Phosphatidylglycerol synthase (n-C16:1) (PGSA161), EC 2.7.8.5
   CDP-1,2-dihexadec-9-enoylglycerol + Glycerol 3-phosphate → CMP + H+ + Phosphatidylglycerophosphate (dihexadec-9-enoyl, n-C16:1)  (cytosol)
   Genes: WP_062468772.1

28. Phosphatidylglycerol phosphate phosphatase (n-C16:1) (PGPP161), EC 3.1.3.27
   H2O + Phosphatidylglycerophosphate (dihexadec-9-enoyl, n-C16:1) → Phosphatidylglycerol (dihexadec-9-enoyl, n-C16:1) + Phosphate  (cytosol)

29. Phosphatidylserine syntase (n-C16:1) (PSSA161), EC 2.7.8.8
   CDP-1,2-dihexadec-9-enoylglycerol + L-Serine → CMP + H+ + Phosphatidylserine (dihexadec-9-enoyl, n-C16:1)  (cytosol)

30. Phosphatidylserine decarboxylase (n-C16:1) (PSD161), EC 4.1.1.65
   H+ + Phosphatidylserine (dihexadec-9-enoyl, n-C16:1) → CO2 + Phosphatidylethanolamine (dihexadec-9enoyl, n-C16:1)  (cytosol)
   Genes: WP_062594824.1

31. Diacylglycerol kinase (n-C14:0) (DAGK140)
   1,2-Diacyl-sn-glycerol (ditetradecanoyl, n-C14:0) + ATP → ADP + H+ + 1,2-ditetradecanoyl-sn-glycerol 3-phosphate  (cytosol)
   Genes: WP_062596726.1

32. CDP-diacylglycerol synthetase (n-C14:0) (DASYN140), EC 2.7.7.41
   CTP + H+ + 1,2-ditetradecanoyl-sn-glycerol 3-phosphate → CDP-1,2-ditetradecanoylglycerol + Diphosphate  (cytosol)
   Genes: WP_062592860.1

33. Phosphatidylglycerol synthase (n-C14:0) (PGSA140)
   CDP-1,2-ditetradecanoylglycerol + Glycerol 3-phosphate → CMP + H+ + Phosphatidylglycerophosphate (ditetradecanoyl, n-C14:0)  (cytosol)
   Genes: WP_062468772.1

34. Diacylglycerol kinase (n-C14:1) (DAGK141)
   1,2-Diacyl-sn-glycerol (ditetradec-7-enoyl, n-C14:1) + ATP → ADP + H+ + 1,2-ditetradec-7-enoyl-sn-glycerol 3-phosphate  (cytosol)
   Genes: WP_062596726.1

35. Diacylglycerol kinase (n-C16:0) (DAGK160), EC 2.7.1.107
   1,2-Diacyl-sn-glycerol (dihexadecanoyl, n-C16:0) + ATP → ADP + H+ + 1,2-dihexadecanoyl-sn-glycerol 3-phosphate  (cytosol)
   Genes: WP_062596726.1

36. CDP-diacylglycerol synthetase (n-C16:0) (DASYN160), EC 2.7.7.41
   CTP + H+ + 1,2-dihexadecanoyl-sn-glycerol 3-phosphate → CDP-1,2-dihexadecanoylglycerol + Diphosphate  (cytosol)
   Genes: WP_062592860.1

37. Phosphatidylglycerol synthase (n-C16:0) (PGSA160), EC 2.7.8.5
   CDP-1,2-dihexadecanoylglycerol + Glycerol 3-phosphate → CMP + H+ + Phosphatidylglycerophosphate (dihexadecanoyl, n-C16:0)  (cytosol)
   Genes: WP_062468772.1

38. Diacylglycerol kinase (n-C16:1) (DAGK161)
   1,2-Diacyl-sn-glycerol (dihexadec-9-enoyl, n-C16:1) + ATP → ADP + H+ + 1,2-dihexadec-9-enoyl-sn-glycerol 3-phosphate  (cytosol)
   Genes: WP_062596726.1

39. Diacylglycerol kinase (n-C18:0) (DAGK180)
   1,2-Diacyl-sn-glycerol (dioctadecanoyl, n-C18:0) + ATP → ADP + H+ + 1,2-dioctadecanoyl-sn-glycerol 3-phosphate  (cytosol)
   Genes: WP_062596726.1

40. CDP-diacylglycerol synthetase (n-C18:0) (DASYN180), EC 2.7.7.41
   CTP + H+ + 1,2-dioctadecanoyl-sn-glycerol 3-phosphate → CDP-1,2-dioctadecanoylglycerol + Diphosphate  (cytosol)
   Genes: WP_062592860.1

41. Phosphatidylglycerol synthase (n-C18:0) (PGSA180), EC 2.7.8.5
   CDP-1,2-dioctadecanoylglycerol + Glycerol 3-phosphate → CMP + H+ + Phosphatidylglycerophosphate (dioctadecanoyl, n-C18:0)  (cytosol)
   Genes: WP_062468772.1

42. Diacylglycerol kinase (n-C18:1) (DAGK181)
   1,2-Diacyl-sn-glycerol (dioctadec-11-enoyl, n-C18:1) + ATP → ADP + H+ + 1,2-dioctadec-11-enoyl-sn-glycerol 3-phosphate  (cytosol)
   Genes: WP_062596726.1

43. CDP-diacylglycerol synthetase (n-C18:1) (DASYN181), EC 2.7.7.41
   CTP + H+ + 1,2-dioctadec-11-enoyl-sn-glycerol 3-phosphate → CDP-1,2-dioctadec-11-enoylglycerol + Diphosphate  (cytosol)
   Genes: WP_062592860.1

44. Phosphatidylglycerol synthase (n-C18:1) (PGSA181), EC 2.7.8.5
   CDP-1,2-dioctadec-11-enoylglycerol + Glycerol 3-phosphate → CMP + H+ + Phosphatidylglycerophosphate (dioctadec-11-enoyl, n-C18:1)  (cytosol)
   Genes: WP_062468772.1

45. Glycerophosphodiester phosphodiesterase (Glycerophosphocholine) (GPDDA1), EC 3.1.4.2, 3.1.4.46
   Sn-Glycero-3-phosphocholine + H2O → Choline + Glycerol 3-phosphate + H+  (cytosol)
   Genes: WP_062593416.1 or WP_062595174.1 or WP_156468236.1

46. Glycerol-3-phosphate acyltransferase (C12:0) (G3PAT120), EC 2.3.1.15
   Dodecanoyl-ACP (n-C12:0ACP) + Glycerol 3-phosphate → 1-dodecanoyl-sn-glycerol 3-phosphate + Acyl carrier protein  (cytosol)
   Genes: WP_062468856.1

47. Glycerol-3-phosphate acyltransferase (C14:1) (G3PAT141), EC 2.3.1.15
   Glycerol 3-phosphate + Cis-tetradec-7-enoyl-[acyl-carrier protein] (n-C14:1) → 1-tetradec-7-enoyl-sn-glycerol 3-phosphate + Acyl carrier protein  (cytosol)
   Genes: WP_062468856.1

48. Glycerol-3-phosphate acyltransferase (C16:1) (G3PAT161), EC 2.3.1.15
   Glycerol 3-phosphate + Cis-hexadec-9-enoyl-[acyl-carrier protein] (n-C16:1) → 1-hexadec-9-enoyl-sn-glycerol 3-phosphate + Acyl carrier protein  (cytosol)
   Genes: WP_062468856.1

49. Glycerol 3 phosphate dehydrogenase  NAD (G3PD1ir), EC 1.1.1.8, 1.1.1.94
   Dihydroxyacetone phosphate + H+ + Nicotinamide adenine dinucleotide - reduced ⇌ Glycerol 3-phosphate + Nicotinamide adenine dinucleotide  (cytosol)
   Genes: WP_062596265.1 or WP_062597180.1

50. Glycerol 3 phosphate dehydrogenase  menaquinone 7 (G3PD4)
   Glycerol 3-phosphate + Menaquinone 7 → Dihydroxyacetone phosphate + Menaquinol 7  (cytosol)
   Genes: WP_062596985.1

51. Glycerophosphodiester phosphodiesterase (Glycerophosphoserine) (GPDDA3), EC 3.1.4.46
   Glycerophosphoserine + H2O → Glycerol 3-phosphate + H+ + L-Serine  (cytosol)
   Genes: WP_062595174.1 or WP_156468236.1

52. Glycerophosphodiester phosphodiesterase (Glycerophosphoinositol) (GPDDA5), EC 3.1.4.44
   Sn-Glycero-3-phospho-1-inositol + H2O → Glycerol 3-phosphate + H+ + Myo-Inositol  (cytosol)
   Genes: WP_062595174.1 or WP_156468236.1

53. Lysophospholipase L2 (2-acylglycerophosphoethanolamine, n-C12:0) (LPLIPAL2E120)
   2-Acyl-sn-glycero-3-phosphoethanolamine (n-C12:0) + H2O → Dodecanoate (n-C12:0) + Sn-Glycero-3-phosphoethanolamine + H+  (cytosol)
   Genes: WP_082477305.1

54. Glycerophosphodiester phosphodiesterase (Glycerophosphoethanolamine) (GPDDA2), EC 3.1.4.2, 3.1.4.46
   Sn-Glycero-3-phosphoethanolamine + H2O → Ethanolamine + Glycerol 3-phosphate + H+  (cytosol)
   Genes: WP_062593416.1 or WP_062595174.1 or WP_156468236.1

55. Lysophospholipase L2 (2-acylglycerophosphoethanolamine, n-C14:1) (LPLIPAL2E141)
   2-Acyl-sn-glycero-3-phosphoethanolamine (n-C14:1) + H2O → Sn-Glycero-3-phosphoethanolamine + H+ + Tetradecenoate (n-C14:1)  (cytosol)
   Genes: WP_082477305.1

56. Lysophospholipase L2 (2-acylglycerophosphoethanolamine, n-C16:1) (LPLIPAL2E161)
   2-Acyl-sn-glycero-3-phosphoethanolamine (n-C16:1) + H2O → Sn-Glycero-3-phosphoethanolamine + H+ + Hexadecenoate (n-C16:1)  (cytosol)
   Genes: WP_082477305.1

57. Lysophospholipase L2 (2-acylglycerophosphoglycerol, n-C12:0) (LPLIPAL2G120)
   2-Acyl-sn-glycero-3-phosphoglycerol (n-C12:0) + H2O → Dodecanoate (n-C12:0) + Glycerophosphoglycerol + H+  (cytosol)
   Genes: WP_082477305.1

58. Glycerophosphodiester phosphodiesterase (Glycerophosphoglycerol) (GPDDA4), EC 3.1.4.46
   Glycerophosphoglycerol + H2O → Glycerol 3-phosphate + Glycerol + H+  (cytosol)
   Genes: WP_062595174.1 or WP_156468236.1

59. Lysophospholipase L2 (2-acylglycerophosphoglycerol, n-C14:1) (LPLIPAL2G141)
   2-Acyl-sn-glycero-3-phosphoglycerol (n-C14:1) + H2O → Glycerophosphoglycerol + H+ + Tetradecenoate (n-C14:1)  (cytosol)
   Genes: WP_082477305.1

60. Lysophospholipase L2 (2-acylglycerophosphoglycerol, n-C16:1) (LPLIPAL2G161)
   2-Acyl-sn-glycero-3-phosphoglycerol (n-C16:1) + H2O → Glycerophosphoglycerol + H+ + Hexadecenoate (n-C16:1)  (cytosol)
   Genes: WP_082477305.1

61. Phosphatidylglycerol phosphate phosphatase (periplasm, n-C14:0) (PGPP120pp), EC 3.1.3.27
   H2O + Phosphatidylglycerophosphate (didodecanoyl, n-C12:0) → Phosphatidylglycerol (didodecanoyl, n-C12:0) + Phosphate  (periplasm)

62. Cardiolipin synthase (periplasmic, n-C12:0) (CLPNS120pp)
   2 Phosphatidylglycerol (didodecanoyl, n-C12:0) ⇌ Cardiolipin (tetradodecanoyl, n-C12:0) + Glycerol  (periplasm)
   Genes: WP_062596476.1 or WP_062596661.1

63. Cardiolipin hydrolase (periplasm, n-C12:0) (CLPNH120pp)
   Cardiolipin (tetradodecanoyl, n-C12:0) + H2O → H+ + 1,2-didodecanoyl-sn-glycerol 3-phosphate + Phosphatidylglycerol (didodecanoyl, n-C12:0)  (periplasm)

64. Phospholipase A2 (phosphatidate, n-C12:0) (periplasm) (PLIPA2A120pp), EC 3.1.1.4
   H2O + 1,2-didodecanoyl-sn-glycerol 3-phosphate → 1-dodecanoyl-sn-glycerol 3-phosphate + Dodecanoate (n-C12:0) + H+  (periplasm)

65. Lysophospholipase L1 (2-acylglycerophosphotidate, n-C12:0) (periplasm) (LPLIPAL1A120pp), EC 3.1.1.5
   1-dodecanoyl-sn-glycerol 3-phosphate + H2O → Dodecanoate (n-C12:0) + Glycerol 3-phosphate + H+  (periplasm)
   Genes: WP_156468186.1

66. Phospholipase A1 (phosphatidylglycerol, n-C12:0) (periplasm) (PLIPA1G120pp)
   H2O + Phosphatidylglycerol (didodecanoyl, n-C12:0) → 2-Acyl-sn-glycero-3-phosphoglycerol (n-C12:0) + Dodecanoate (n-C12:0) + H+  (periplasm)

67. Phospholipase A2 (phosphatidylglycerol, n-C12:0) (periplasm) (PLIPA2G120pp)
   H2O + Phosphatidylglycerol (didodecanoyl, n-C12:0) → 1-Acyl-sn-glycero-3-phosphoglycerol (n-C12:0) + Dodecanoate (n-C12:0) + H+  (periplasm)

68. Lysophospholipase L1 (2-acylglycerophosphoglycerol, n-C12:0) (periplasm) (LPLIPAL1G120pp)
   1-Acyl-sn-glycero-3-phosphoglycerol (n-C12:0) + H2O → Dodecanoate (n-C12:0) + Glycerophosphoglycerol + H+  (periplasm)
   Genes: WP_156468186.1

69. Cardiolipin synthase (periplasmic, n-C14:0) (CLPNS140pp)
   2 Phosphatidylglycerol (ditetradecanoyl, n-C14:0) ⇌ Cardiolipin (tetratetradecanoyl, n-C14:0) + Glycerol  (periplasm)
   Genes: WP_062596476.1 or WP_062596661.1

70. Cardiolipin hydrolase (periplasm, n-C14:0) (CLPNH140pp)
   Cardiolipin (tetratetradecanoyl, n-C14:0) + H2O → H+ + 1,2-ditetradecanoyl-sn-glycerol 3-phosphate + Phosphatidylglycerol (ditetradecanoyl, n-C14:0)  (periplasm)

71. Phosphatidate phosphatase (periplasmic, n-C14:0) (PAPA140pp)
   H2O + 1,2-ditetradecanoyl-sn-glycerol 3-phosphate → 1,2-Diacyl-sn-glycerol (ditetradecanoyl, n-C14:0) + Phosphate  (periplasm)

72. Phospholipase A1 (phosphatidylglycerol, n-C14:0) (periplasm) (PLIPA1G140pp)
   H2O + Phosphatidylglycerol (ditetradecanoyl, n-C14:0) → 2-Acyl-sn-glycero-3-phosphoglycerol (n-C14:0) + H+ + Tetradecanoate (n-C14:0)  (periplasm)

73. Cardiolipin synthase (periplasmic, n-C14:1) (CLPNS141pp)
   2 Phosphatidylglycerol (ditetradec-7-enoyl, n-C14:1) ⇌ Cardiolipin (tetratetradec-7-enoyl, n-C14:1) + Glycerol  (periplasm)
   Genes: WP_062596476.1 or WP_062596661.1

74. Cardiolipin hydrolase (periplasm, n-C14:1) (CLPNH141pp)
   Cardiolipin (tetratetradec-7-enoyl, n-C14:1) + H2O → H+ + 1,2-ditetradec-7-enoyl-sn-glycerol 3-phosphate + Phosphatidylglycerol (ditetradec-7-enoyl, n-C14:1)  (periplasm)

75. Phosphatidate phosphatase (periplasmic, n-C14:1) (PAPA141pp)
   H2O + 1,2-ditetradec-7-enoyl-sn-glycerol 3-phosphate → 1,2-Diacyl-sn-glycerol (ditetradec-7-enoyl, n-C14:1) + Phosphate  (periplasm)

76. Phospholipase A2 (phosphatidate, n-C14:1) (periplasm) (PLIPA2A141pp), EC 3.1.1.4
   H2O + 1,2-ditetradec-7-enoyl-sn-glycerol 3-phosphate → 1-tetradec-7-enoyl-sn-glycerol 3-phosphate + H+ + Tetradecenoate (n-C14:1)  (periplasm)

77. Lysophospholipase L1 (2-acylglycerophosphotidate, n-C14:1) (periplasm) (LPLIPAL1A141pp), EC 3.1.1.5
   1-tetradec-7-enoyl-sn-glycerol 3-phosphate + H2O → Glycerol 3-phosphate + H+ + Tetradecenoate (n-C14:1)  (periplasm)
   Genes: WP_156468186.1

78. Phospholipase A1 (phosphatidylglycerol, n-C14:1) (periplasm) (PLIPA1G141pp)
   H2O + Phosphatidylglycerol (ditetradec-7-enoyl, n-C14:1) → 2-Acyl-sn-glycero-3-phosphoglycerol (n-C14:1) + H+ + Tetradecenoate (n-C14:1)  (periplasm)

79. Cardiolipin synthase (periplasmic, n-C16:0) (CLPNS160pp)
   2 Phosphatidylglycerol (dihexadecanoyl, n-C16:0) ⇌ Cardiolipin (tetrahexadecanoyl, n-C16:0) + Glycerol  (periplasm)
   Genes: WP_062596476.1 or WP_062596661.1

80. Cardiolipin hydrolase (periplasm, n-C16:0) (CLPNH160pp)
   Cardiolipin (tetrahexadecanoyl, n-C16:0) + H2O → H+ + 1,2-dihexadecanoyl-sn-glycerol 3-phosphate + Phosphatidylglycerol (dihexadecanoyl, n-C16:0)  (periplasm)

81. Phosphatidate phosphatase (periplasmic, n-C16:0) (PAPA160pp), EC 3.1.3.4
   H2O + 1,2-dihexadecanoyl-sn-glycerol 3-phosphate → 1,2-Diacyl-sn-glycerol (dihexadecanoyl, n-C16:0) + Phosphate  (periplasm)

82. Phospholipase A1 (phosphatidylglycerol, n-C16:0) (periplasm) (PLIPA1G160pp)
   H2O + Phosphatidylglycerol (dihexadecanoyl, n-C16:0) → 2-Acyl-sn-glycero-3-phosphoglycerol (n-C16:0) + H+ + Hexadecanoate (n-C16:0)  (periplasm)

83. Cardiolipin synthase (periplasmic, n-C16:1) (CLPNS161pp)
   2 Phosphatidylglycerol (dihexadec-9-enoyl, n-C16:1) ⇌ Cardiolipin (tetrahexadec-9-enoyl, n-C16:1) + Glycerol  (periplasm)
   Genes: WP_062596476.1 or WP_062596661.1

84. Cardiolipin hydrolase (periplasm, n-C16:1) (CLPNH161pp)
   Cardiolipin (tetrahexadec-9-enoyl, n-C16:1) + H2O → H+ + 1,2-dihexadec-9-enoyl-sn-glycerol 3-phosphate + Phosphatidylglycerol (dihexadec-9-enoyl, n-C16:1)  (periplasm)

85. Phosphatidate phosphatase (periplasmic, n-C16:1) (PAPA161pp)
   H2O + 1,2-dihexadec-9-enoyl-sn-glycerol 3-phosphate → 1,2-Diacyl-sn-glycerol (dihexadec-9-enoyl, n-C16:1) + Phosphate  (periplasm)

86. Phospholipase A2 (phosphatidate, n-C16:1) (periplasm) (PLIPA2A161pp)
   H2O + 1,2-dihexadec-9-enoyl-sn-glycerol 3-phosphate → 1-hexadec-9-enoyl-sn-glycerol 3-phosphate + H+ + Hexadecenoate (n-C16:1)  (periplasm)

87. Lysophospholipase L1 (2-acylglycerophosphotidate, n-C16:1) (periplasm) (LPLIPAL1A161pp)
   1-hexadec-9-enoyl-sn-glycerol 3-phosphate + H2O → Glycerol 3-phosphate + H+ + Hexadecenoate (n-C16:1)  (periplasm)
   Genes: WP_156468186.1

88. Phospholipase A1 (phosphatidylglycerol, n-C16:1) (periplasm) (PLIPA1G161pp)
   H2O + Phosphatidylglycerol (dihexadec-9-enoyl, n-C16:1) → 2-Acyl-sn-glycero-3-phosphoglycerol (n-C16:1) + H+ + Hexadecenoate (n-C16:1)  (periplasm)

89. Cardiolipin synthase (periplasmic, n-C18:0) (CLPNS180pp)
   2 Phosphatidylglycerol (dioctadecanoyl, n-C18:0) ⇌ Cardiolipin (tetraoctadecanoyl, n-C18:0) + Glycerol  (periplasm)
   Genes: WP_062596476.1 or WP_062596661.1

90. Cardiolipin hydrolase (periplasm, n-C18:0) (CLPNH180pp)
   Cardiolipin (tetraoctadecanoyl, n-C18:0) + H2O → H+ + 1,2-dioctadecanoyl-sn-glycerol 3-phosphate + Phosphatidylglycerol (dioctadecanoyl, n-C18:0)  (periplasm)

91. Phosphatidate phosphatase (periplasmic, n-C18:0) (PAPA180pp)
   H2O + 1,2-dioctadecanoyl-sn-glycerol 3-phosphate → 1,2-Diacyl-sn-glycerol (dioctadecanoyl, n-C18:0) + Phosphate  (periplasm)

92. Phospholipase A1 (phosphatidylglycerol, n-C18:0) (periplasm) (PLIPA1G180pp)
   H2O + Phosphatidylglycerol (dioctadecanoyl, n-C18:0) → 2-Acyl-sn-glycero-3-phosphoglycerol (n-C18:0) + H+ + Octadecanoate (n-C18:0)  (periplasm)

93. Cardiolipin synthase (periplasmic, n-C18:1) (CLPNS181pp)
   2 Phosphatidylglycerol (dioctadec-11-enoyl, n-C18:1) ⇌ Cardiolipin (tetraoctadec-11-enoyl, n-C18:1) + Glycerol  (periplasm)
   Genes: WP_062596476.1 or WP_062596661.1

94. Cardiolipin hydrolase (periplasm, n-C18:1) (CLPNH181pp)
   Cardiolipin (tetraoctadec-11-enoyl, n-C18:1) + H2O → H+ + 1,2-dioctadec-11-enoyl-sn-glycerol 3-phosphate + Phosphatidylglycerol (dioctadec-11-enoyl, n-C18:1)  (periplasm)

95. Phosphatidate phosphatase (periplasmic, n-C18:1) (PAPA181pp)
   H2O + 1,2-dioctadec-11-enoyl-sn-glycerol 3-phosphate → 1,2-Diacyl-sn-glycerol (dioctadec-11-enoyl, n-C18:1) + Phosphate  (periplasm)

96. Phospholipase A1 (phosphatidylglycerol, n-C18:1) (periplasm) (PLIPA1G181pp)
   H2O + Phosphatidylglycerol (dioctadec-11-enoyl, n-C18:1) → 2-Acyl-sn-glycero-3-phosphoglycerol (n-C18:1) + H+ + Octadecenoate (n-C18:1)  (periplasm)

97. Phosphatidylglycerol phosphate phosphatase (periplasm, n-C14:0) (PGPP140pp)
   H2O + Phosphatidylglycerophosphate (ditetradecanoyl, n-C14:0) → Phosphatidylglycerol (ditetradecanoyl, n-C14:0) + Phosphate  (periplasm)

98. Phosphatidylglycerol phosphate phosphatase (periplasm, n-C14:1) (PGPP141pp)
   H2O + Phosphatidylglycerophosphate (ditetradec-7-enoyl, n-C14:1) → Phosphatidylglycerol (ditetradec-7-enoyl, n-C14:1) + Phosphate  (periplasm)

99. Phosphatidylglycerol phosphate phosphatase (periplasm, n-C16:0) (PGPP160pp), EC 3.1.3.27
   H2O + Phosphatidylglycerophosphate (dihexadecanoyl, n-C16:0) → Phosphatidylglycerol (dihexadecanoyl, n-C16:0) + Phosphate  (periplasm)

100. Phosphatidylglycerol phosphate phosphatase (periplasm, n-C16:1) (PGPP161pp), EC 3.1.3.27
   H2O + Phosphatidylglycerophosphate (dihexadec-9-enoyl, n-C16:1) → Phosphatidylglycerol (dihexadec-9-enoyl, n-C16:1) + Phosphate  (periplasm)

101. Phosphatidylglycerol phosphate phosphatase (periplasm, n-C18:0) (PGPP180pp), EC 3.1.3.27
   H2O + Phosphatidylglycerophosphate (dioctadecanoyl, n-C18:0) → Phosphatidylglycerol (dioctadecanoyl, n-C18:0) + Phosphate  (periplasm)

102. Phosphatidylglycerol phosphate phosphatase (periplasm, n-C18:1) (PGPP181pp), EC 3.1.3.27
   H2O + Phosphatidylglycerophosphate (dioctadec-11-enoyl, n-C18:1) → Phosphatidylglycerol (dioctadec-11-enoyl, n-C18:1) + Phosphate  (periplasm)

103. Phospholipase A1 (phosphatidylethanolamine, n-C12:0) (periplasm) (PLIPA1E120pp)
   H2O + Phosphatidylethanolamine (didodecanoyl, n-C12:0) → 2-Acyl-sn-glycero-3-phosphoethanolamine (n-C12:0) + Dodecanoate (n-C12:0) + H+  (periplasm)

104. Phospholipase A1 (phosphatidylethanolamine, n-C14:1) (periplasm) (PLIPA1E141pp)
   H2O + Phosphatidylethanolamine (ditetradec-7-enoyl, n-C14:1) → 2-Acyl-sn-glycero-3-phosphoethanolamine (n-C14:1) + H+ + Tetradecenoate (n-C14:1)  (periplasm)

105. Phospholipase A1 (phosphatidylethanolamine, n-C16:1) (periplasm) (PLIPA1E161pp)
   H2O + Phosphatidylethanolamine (dihexadec-9enoyl, n-C16:1) → 2-Acyl-sn-glycero-3-phosphoethanolamine (n-C16:1) + H+ + Hexadecenoate (n-C16:1)  (periplasm)

106. Phospholipase A2 (phosphatidylethanolamine, n-C12:0) (periplasm) (PLIPA2E120pp)
   H2O + Phosphatidylethanolamine (didodecanoyl, n-C12:0) → 1-Acyl-sn-glycero-3-phosphoethanolamine (n-C12:0) + Dodecanoate (n-C12:0) + H+  (periplasm)

107. Lysophospholipase L1 (2-acylglycerophosphoethanolamine, n-C12:0) (periplasm) (LPLIPAL1E120pp)
   1-Acyl-sn-glycero-3-phosphoethanolamine (n-C12:0) + H2O → Dodecanoate (n-C12:0) + Sn-Glycero-3-phosphoethanolamine + H+  (periplasm)
   Genes: WP_156468186.1

Genes: WP_062468856.1, WP_082477382.1, WP_062595676.1, WP_062596619.1, WP_062596476.1, WP_062596661.1, WP_062596726.1, WP_062592860.1, WP_062596265.1, WP_062597180.1, WP_062596985.1, WP_062593416.1, WP_062595174.1, WP_156468236.1, WP_156468186.1, WP_082477305.1, WP_062468772.1, WP_062594824.1